Folate Metabolism in Bacillus subtilis subsp. subtilis str. 168
Subsystem of nim1_transposed_filled_constrained (YahyaFarooqi/AntiGEM), a genome-scale metabolic model of Bacillus subtilis subsp. subtilis str. 168. It holds 8 reactions and 10 genes.
The model file names no subsystems; reactions are grouped by the subsystem or pathway that their identifiers have in BiGG, VMH, KEGG or MetaCyc, so a group may be only a fragment of its pathway.

reaction | equation | compartment | EC | gene rule | PMID
Alkaline phosphatase  Dihydroneopterin | 2-Amino-4-hydroxy-6-(erythro-1,2,3-trihydroxypropyl)dihydropteridine triphosphate + 3 H2O → Dihydroneopterin + 2 H+ + 3 Phosphate | cytosol | 3.1.3.1 | phoA [BSU09410] or phoB [BSU05740] | -
Glycolaldehyde dehydrogenase | Glycolaldehyde + H2O + NAD+ → Glycolate + 2 H+ + NADH | cytosol | 1.2.1.21 | aldY [BSU38830] or aldX [BSU39860] or dhaS [BSU19310] | -
2-amino-4-hydroxy-6-hydroxymethyldihydropteridine diphosphokinase | 2 Amino 4 hydroxy 6 hydroxymethyl 7 8 dihydropteridine + ATP → 2 Amino 4 hydroxy 6 hydroxymethyl 7 8 dihydropteridine diphosphate + AMP + H+ | cytosol | - | folK [BSU00790] | -
Dihydropteroate synthase | 2 Amino 4 hydroxy 6 hydroxymethyl 7 8 dihydropteridine diphosphate + 4-Aminobenzoate → Dihydropteroate + Diphosphate | cytosol | 2.5.1.15 | folP [BSU00770] | -
Methylenetetrahydrofolate dehydrogenase (NADP) | 5,10-Methylenetetrahydrofolate + NADP+ → 5,10-Methenyltetrahydrofolate + NADPH | cytosol | 1.5.1.5 | folD [BSU24310] | -
Methenyltetrahydrofolate cyclohydrolase | H2O + 5,10-Methenyltetrahydrofolate → 10-Formyltetrahydrofolate + H+ | cytosol | 3.5.4.9, 1.5.1.15 | folD [BSU24310] | -
Formyltetrahydrofolate deformylase | 10-Formyltetrahydrofolate + H2O → Formate + H+ + 5,6,7,8-Tetrahydrofolate | cytosol | 3.5.1.10 | purU [BSU13110] | -
5 10 methylenetetrahydrofolatereductase  NADPH | 2 H+ + 5,10-Methylenetetrahydrofolate + NADPH → 5-Methyltetrahydrofolate + NADP+ | cytosol | 1.5.1.20 | samT [BSU11010] | -